# De Novo Triacylglycerol Biosynthesis TG(i-19:0/i-24:0/i-15:0) (SMP0039829, PW040733)

Organism: Homo sapiens
Category: Metabolic

## Summary
A triglyceride (TG, triacylglycerol, TAG, or triacylglyceride) is an ester derived from glycerol and three fatty acids. Triglycerides are the main constituents of body fat in humans and other animals, as well as vegetable fat. They are also present in the blood to enable the bidirectional transference of adipose fat and blood glucose from the liver, and are a major component of human skin oils. (Wikipedia) De novo biosynthesis of triglycerides is also known as the phosphatidic acid pathway, and it is mainly associated with the liver and adipose tissue. All membrane-localized enzymes are coloured dark green in the image. First, dihydroxyacetone phosphate (or glycerone phosphate) from glycolysis is used by the cytosolic enzyme glycerol-3-phosphate dehydrogenase [NAD(+)] to synthesize sn-glycerol 3-phosphate. Second, the mitochondrial outer membrane enzyme glycerol-3-phosphate acyltransferase esterifies an acyl-group to the sn-1 position of sn-glycerol 3-phosphate to form 1-acyl-sn-glycerol 3-phosphate (lysophosphatidic acid or LPA). The next three steps are localized to the endoplasmic reticulum membrane. The enzyme 1-acyl-sn-glycerol-3-phosphate acyltransferase converts LPA into phosphatidic acid (1,2-diacyl-sn-glycerol 3-phosphate) by esterifying an acyl-group to the sn-2 position of the glycerol backbone. Next, magnesium-dependent phosphatidate phosphatase catalyzes the conversion of phosphatidic acid into diacylglycerol. Last, the enzyme diacylglycerol O-acyltransferase synthesizes triacylglycerol from diacylglycerol and a fatty acyl-CoA.

## Proteins
Glycerol-3-phosphate acyltransferase 1, mitochondrial (GPAM, Q9HCL2); Glycerol-3-phosphate dehydrogenase [NAD(+)], cytoplasmic (GPD1, P21695); 1-acyl-sn-glycerol-3-phosphate acyltransferase alpha (AGPAT1, Q99943); Diacylglycerol O-acyltransferase 1 (DGAT1, O75907); Phosphatidate phosphatase LPIN1 (LPIN1, Q14693)

## Metabolites
Coenzyme A; DG(i-19:0/i-24:0/0:0); Dihydroxyacetone phosphate; Glycerol 3-phosphate; Hydrogen Ion; Isononadecanoyl-CoA; Isopentadecanoyl-CoA; Isotetracosanoyl-CoA; LPA(i-19:0/0:0); NAD; NADH; PA(i-19:0/i-24:0); Phosphate; TG(i-19:0/i-24:0/i-15:0); Water

## Reactions
1. NADH + Dihydroxyacetone phosphate + Hydrogen Ion => NAD + Glycerol 3-phosphate; enzyme: Glycerol-3-phosphate dehydrogenase [NAD(+)], cytoplasmic (GPD1)
2. Isononadecanoyl-CoA + Glycerol 3-phosphate => Coenzyme A + LPA(i-19:0/0:0); enzyme: Glycerol-3-phosphate acyltransferase 1, mitochondrial (GPAM)
3. Isotetracosanoyl-CoA + LPA(i-19:0/0:0) => Coenzyme A + PA(i-19:0/i-24:0); enzyme: 1-acyl-sn-glycerol-3-phosphate acyltransferase alpha (AGPAT1)
4. Water + PA(i-19:0/i-24:0) => DG(i-19:0/i-24:0/0:0) + Phosphate; enzyme: Phosphatidate phosphatase LPIN1 (LPIN1)
5. DG(i-19:0/i-24:0/0:0) + Isopentadecanoyl-CoA => Coenzyme A + TG(i-19:0/i-24:0/i-15:0); enzyme: Diacylglycerol O-acyltransferase 1 (DGAT1)

## Linked pathways
Glycolysis via Dihydroxyacetone phosphate

## References
PMID 18238778, PMID 21873652, PMID 16214399, PMID 8944226, PMID 24549054, PMID 7772607, PMID 14702039, PMID 17974005